# De Novo Triacylglycerol Biosynthesis TG(8:0/15:0/i-13:0) (SMP0106416, PW107457)

Organism: Rattus norvegicus
Category: Metabolic

## Summary
A triglyceride (TG, triacylglycerol, TAG, or triacylglyceride) is an ester derived from glycerol and three fatty acids. Triglycerides are the main constituents of body fat in humans and other animals, as well as vegetable fat. They are also present in the blood to enable the bidirectional transference of adipose fat and blood glucose from the liver, and are a major component of human skin oils (Wikipedia). De novo biosynthesis of triglycerides is also known as the phosphatidic acid pathway, and it is mainly associated with the liver and adipose tissue. All membrane-localized enzymes are coloured dark green in the image. First, dihydroxyacetone phosphate (or glycerone phosphate) from glycolysis is used by the cytosolic enzyme glycerol-3-phosphate dehydrogenase [NAD(+)] to synthesize sn-glycerol 3-phosphate. Second, the mitochondrial outer membrane enzyme glycerol-3-phosphate acyltransferase esterifies an acyl-group to the sn-1 position of sn-glycerol 3-phosphate to form 1-acyl-sn-glycerol 3-phosphate (lysophosphatidic acid or LPA). The next three steps are localized to the endoplasmic reticulum membrane. The enzyme 1-acyl-sn-glycerol-3-phosphate acyltransferase converts LPA into phosphatidic acid (1,2-diacyl-sn-glycerol 3-phosphate) by esterifying an acyl-group to the sn-2 position of the glycerol backbone. Next, magnesium-dependent phosphatidate phosphatase catalyzes the conversion of phosphatidic acid into diacylglycerol. Last, the enzyme diacylglycerol O-acyltransferase synthesizes triacylglycerol from diacylglycerol and a fatty acyl-CoA.

## Proteins
Glycerol-3-phosphate dehydrogenase [NAD(+)] (Gpd1l, D3ZAP9); Glycerol-3-phosphate acyltransferase 2, mitochondrial (Gpat2, D3ZI76); 1-acylglycerol-3-phosphate O-acyltransferase 1; Lipin 2; Diacylglycerol O-acyltransferase 1 (Dgat1, Q9ERM3)

## Metabolites
Coenzyme A; DG(8:0/15:0/0:0); Dihydroxyacetone phosphate; Glycerol 3-phosphate; Hydrogen Ion; Isotridecanoyl-CoA; LPA(8:0/0:0); NAD; NADH; Octanoyl-CoA; PA(8:0/15:0); Pentadecanoyl-CoA; Phosphate; TG(8:0/15:0/i-13:0); Water

## Steps
1. NADH + Dihydroxyacetone phosphate + Hydrogen Ion => NAD + Glycerol 3-phosphate; catalyst: Glycerol-3-phosphate dehydrogenase [NAD(+)], cytoplasmic (Gpd1l)
2. Octanoyl-CoA + Glycerol 3-phosphate => Coenzyme A + LPA(8:0/0:0); catalyst: Glycerol-3-phosphate acyltransferase 2, mitochondrial (Gpat2)
3. Transport: LPA(8:0/0:0) [Mitochondrial Outer Membrane] => LPA(8:0/0:0) [Endoplasmic Reticulum Membrane]
4. LPA(8:0/0:0) + Pentadecanoyl-CoA => Coenzyme A + PA(8:0/15:0); catalyst: 1-acylglycerol-3-phosphate O-acyltransferase 1
5. Water + PA(8:0/15:0) => DG(8:0/15:0/0:0) + Phosphate; catalyst: Lipin 2
6. Isotridecanoyl-CoA + DG(8:0/15:0/0:0) => Coenzyme A + TG(8:0/15:0/i-13:0); catalyst: Diacylglycerol O-acyltransferase (Dgat1)

## Linked pathways
Glycolysis via Dihydroxyacetone phosphate